Desulfovibrio sp. 3_1_syn3 (cgj-tang/MAMBO_MCMC_run): Peptide metabolism
Organism: Desulfovibrio sp.
15 reactions and 3 genes.
The model file names no subsystems; reactions are grouped by the subsystem or pathway that their identifiers have in BiGG, VMH, KEGG or MetaCyc, so a group may be only a fragment of its pathway.

1. Hydrolysis of L-alanyl-L-aspartate, EC 3.4.11.23
   L-alanyl-L-aspartate + H2O ⇌ L-alanine + L-aspartate(1-)  (cytosol)
   Genes: 0000000.0.peg.2559 or 0000000.0.peg.427 or 0000000.0.peg.855

2. Hydrolysis of L-alanyl-L-glutamine, EC 3.4.11.23
   L-alanyl-L-glutamine + H2O ⇌ L-alanine + L-glutamine  (cytosol)
   Genes: 0000000.0.peg.2559 or 0000000.0.peg.427 or 0000000.0.peg.855

3. Hydrolysis of L-alanyl-L-glutamate, EC 3.4.11.23
   L-alanyl-L-glutamate + H2O ⇌ L-alanine + L-glutamate(1-)  (cytosol)
   Genes: 0000000.0.peg.2559 or 0000000.0.peg.427 or 0000000.0.peg.855

4. Hydrolysis of L-alanylglycine, EC 3.4.11.23
   L-alanylglycine + H2O ⇌ L-alanine + Glycine  (cytosol)
   Genes: 0000000.0.peg.2559 or 0000000.0.peg.427 or 0000000.0.peg.855

5. Hydrolysis of L-alanyl-L-histidine, EC 3.4.11.23
   L-alanyl-L-histidine + H2O ⇌ L-alanine + L-histidine  (cytosol)
   Genes: 0000000.0.peg.2559 or 0000000.0.peg.427 or 0000000.0.peg.855

6. Hydrolysis of L-alanyl-L-leucine, EC 3.4.11.23
   L-alanyl-L-leucine + H2O ⇌ L-alanine + L-leucine  (cytosol)
   Genes: 0000000.0.peg.2559 or 0000000.0.peg.427 or 0000000.0.peg.855

7. Hydrolysis of L-alanyl-L-threonine, EC 3.4.11.23
   L-alanyl-L-threonine + H2O ⇌ L-alanine + L-threonine  (cytosol)
   Genes: 0000000.0.peg.2559 or 0000000.0.peg.427 or 0000000.0.peg.855

8. Hydrolysis of L-methionyl-L-alanine, EC 3.4.11.23
   H2O + L-methionyl-L-alanine ⇌ L-alanine + L-methionine  (cytosol)
   Genes: 0000000.0.peg.2559 or 0000000.0.peg.427 or 0000000.0.peg.855

9. Hydrolysis of Glycyl-L-methionine, EC 3.4.11.23
   Glycyl-L-methionine + H2O ⇌ Glycine + L-methionine  (cytosol)
   Genes: 0000000.0.peg.2559 or 0000000.0.peg.427 or 0000000.0.peg.855

10. Hydrolysis of Glycyl-L-asparagine, EC 3.4.11.23
   Glycyl-L-asparagine + H2O ⇌ L-asparagine + Glycine  (cytosol)
   Genes: 0000000.0.peg.2559 or 0000000.0.peg.427 or 0000000.0.peg.855

11. Hydrolysis of Glycyl-L-aspartate, EC 3.4.11.23
   Glycyl-L-aspartate + H2O ⇌ L-aspartate(1-) + Glycine  (cytosol)
   Genes: 0000000.0.peg.2559 or 0000000.0.peg.427 or 0000000.0.peg.855

12. Hydrolysis of Glycyl-L-glutamine, EC 3.4.11.23
   Glycyl-L-glutamine + H2O ⇌ L-glutamine + Glycine  (cytosol)
   Genes: 0000000.0.peg.2559 or 0000000.0.peg.427 or 0000000.0.peg.855

13. Hydrolysis of Glycyl-L-glutamate, EC 3.4.11.23
   Glycyl-L-glutamate + H2O ⇌ L-glutamate(1-) + Glycine  (cytosol)
   Genes: 0000000.0.peg.2559 or 0000000.0.peg.427 or 0000000.0.peg.855

14. Hydrolysis of Glycyl-L-tyrosine, EC 3.4.11.23
   Glycyl-L-tyrosine + H2O ⇌ Glycine + L-tyrosine  (cytosol)
   Genes: 0000000.0.peg.2559 or 0000000.0.peg.427 or 0000000.0.peg.855

15. Gly-Cys aminopeptidase
   Gly-Cys + H2O → L-cysteine + Glycine  (cytosol)
   Genes: 0000000.0.peg.2559 or 0000000.0.peg.427 or 0000000.0.peg.855

Genes: 0000000.0.peg.2559, 0000000.0.peg.427, 0000000.0.peg.855